Ochrobactrum_A_rhizosphaerae_MAG_03_testmultiplegenomes (TheMEMOLab/SalmonMicrobialGenomeAtlas_SMGA): genome-scale metabolic model of an organism or community that the file does not name
File Ochrobactrum_A_rhizosphaerae_MAG_03_testmultiplegenomes.mat in the GitHub repository TheMEMOLab/SalmonMicrobialGenomeAtlas_SMGA.

The model has 1256 reactions, 1178 metabolites and 965 genes. Metabolites by compartment: cytosol 1067, extracellular space 111.
The model file names no subsystems; reactions are grouped by the subsystem or pathway that their identifiers have in BiGG, VMH, KEGG or MetaCyc, so a group may be only a fragment of its pathway.

Subsystems (reactions, genes):
- Reactions with no subsystem: 267, 179
- Transport: 141, 263
- Exchange/demand reaction: 107, 0
- Purine metabolism: 64, 53
- Pyrimidine metabolism: 37, 32
- Porphyrin and chlorophyll metabolism: 35, 31
- Fatty acid biosynthesis: 35, 16
- Glycine, serine and threonine metabolism: 27, 38
- Arginine and proline metabolism: 27, 43
- Valine, leucine and isoleucine degradation: 20, 24
- Phenylalanine, tyrosine and tryptophan biosynthesis: 19, 18
- Cysteine and methionine metabolism: 18, 18
- Pentose phosphate pathway: 18, 21
- Lipopolysaccharide biosynthesis: 18, 11
- Glycolysis / Gluconeogenesis: 16, 23
- Alanine, aspartate and glutamate metabolism: 16, 29
- Histidine metabolism: 16, 22
- Fatty acid elongation: 14, 11
- Glyoxylate and dicarboxylate metabolism: 13, 13
- Lysine biosynthesis: 13, 10
- Fatty Acid Degradation: 12, 13
- Citrate cycle (TCA cycle): 12, 12
- Folate biosynthesis: 12, 9
- Ubiquinone and other terpenoid-quinone biosynthesis: 12, 12
- Valine, leucine and isoleucine biosynthesis: 12, 9
- Nicotinate and nicotinamide metabolism: 11, 13
- Pantothenate and CoA biosynthesis: 11, 8
- Fructose and mannose metabolism: 11, 8
- Terpenoid backbone biosynthesis: 10, 3
- Riboflavin metabolism: 9, 4
- Vitamin B6 metabolism: 9, 6
- Pentose and glucuronate interconversions: 9, 11
- Thiamine metabolism: 8, 9
- One carbon pool by folate: 8, 8
- Amino sugar and nucleotide sugar metabolism: 7, 5
- Pyruvate metabolism: 7, 10
- Streptomycin biosynthesis: 7, 6
- biotin biosynthesis I: 7, 6
- Galactose metabolism: 6, 11
- Peptidoglycan biosynthesis: 6, 4
- Exchange and demand reactions: 5, 0
- Phenylalanine metabolism: 5, 15
- Methane metabolism: 5, 6
- Glycerophospholipid metabolism: 5, 5
- Glycerolipid metabolism: 5, 15
- Propanoate metabolism: 5, 7
- Inositol phosphate metabolism: 5, 5
- molybdenum cofactor biosynthesis: 5, 5
- Glutathione metabolism: 4, 8
- superpathway of chorismate metabolism: 4, 3
- beta-Alanine metabolism: 4, 6
- Carbon fixation in photosynthetic organisms: 3, 4
- D-Glutamine and D-glutamate metabolism: 3, 3
- L-idonate degradation: 3, 2
- Carotenoid biosynthesis: 3, 1
- Nitrogen metabolism: 2, 1
- Taurine and hypotaurine metabolism: 2, 2
- D-Alanine metabolism: 2, 3
- Sulfur metabolism: 2, 3
- Biotin metabolism: 2, 1
- Butanoate metabolism: 2, 6
- Synthesis and degradation of ketone bodies: 2, 2
- Lysine degradation: 2, 1
- Benzoate degradation: 2, 2
- Ascorbate and aldarate metabolism: 2, 1
- Aminobenzoate degradation: 2, 2
- Tryptophan metabolism: 2, 1
- adenosylcobalamin biosynthesis II (aerobic): 2, 2
- long-chain fatty acid activation: 2, 4
- Lipoic acid metabolism: 2, 1
- glycerol-3-phosphate to cytochrome bo oxidase electron transfer: 2, 1
- Lipid A-core biosynthesis (E. coli K-12): 2, 0
- aerobic respiration I (cytochrome c): 2, 7
- superpathway of fucose and rhamnose degradation: 2, 2
- bis(guanylyl molybdenum cofactor) biosynthesis: 2, 1
- (aminomethyl)phosphonate degradation: 1, 2
- Tropane, piperidine and pyridine alkaloid biosynthesis: 1, 1
- iron reduction and absorption: 1, 0
- pyruvate fermentation to acetate and lactate I: 1, 4
- superoxide radicals degradation: 1, 1
- Carbon fixation pathways in prokaryotes: 1, 2
- Chloroalkane and chloroalkene degradation: 1, 1
- pentose phosphate pathway (oxidative branch) I: 1, 1
- glycerol degradation V: 1, 1
- choline-O-sulfate degradation: 1, 1
- Tyrosine metabolism: 1, 1
- superpathway of (Kdo)2-lipid A biosynthesis: 1, 1
- homospermidine biosynthesis: 1, 1
- L-lysine biosynthesis I: 1, 1
- L-valine degradation I: 1, 1
- Caprolactam degradation: 1, 2
- Cyanoamino acid metabolism: 1, 1
- 2-deoxy-D-glucose 6-phosphate degradation: 1, 1
- Styrene degradation: 1, 1
- rubber biosynthesis: 1, 1
- poly(ribitol phosphate) wall teichoic acid biosynthesis I (B. subtilis): 1, 1
- formaldehyde oxidation II (glutathione-dependent): 1, 1
- 1,3-propanediol biosynthesis (engineered): 1, 1
- glycerol degradation I: 1, 1
- Geraniol degradation: 1, 1
- 9-decynoate biosynthesis: 1, 1
- muropeptide degradation: 1, 1
- ATP biosynthesis: 1, 12
- superpathway of histidine, purine, and pyrimidine biosynthesis: 1, 1
- sporopollenin precursors biosynthesis: 1, 1
- Biosynthesis of unsaturated fatty acids: 1, 1
- pyruvate to cytochrome bo oxidase electron transfer: 1, 1
- acetoin degradation: 1, 4
- nucleoside and nucleotide degradation (archaea): 1, 0
- heterolactic fermentation: 1, 1
- S-methyl-5'-thioadenosine degradation III: 1, 1
- base-degraded thiamine salvage: 1, 2
- thiamine diphosphate biosynthesis I (E. coli): 1, 1
- lipoate biosynthesis and incorporation III (Bacillus): 1, 1
- L-lysine degradation VII: 1, 0
- guanylyl molybdenum cofactor biosynthesis: 1, 1
- Phosphonate and phosphinate metabolism: 1, 2
- thiazole biosynthesis II (aerobic bacteria): 1, 1
- methylerythritol phosphate pathway I: 1, 1
- methanogenesis from H2 and CO2: 1, 1

Biomass reaction GramNegativeBiomass auto biomass: 40.1102 ATP + 35.5403 H2O + 0.00280616 Thiamine diphosphate + 0.00280616 Putrescine + 0.00280616 Riboflavin + 0.00280616 Nicotinamide adenine dinucleotide + 0.00280616 Fe2+ + 0.00280616 Iron (Fe3+) + 0.00280616 Nicotinamide adenine dinucleotide phosphate + 0.219088 L-Glutamate + 0.219088 L-Glutamine + 0.00280616 Coenzyme A + 0.0908319 UTP + 0.00280616 FMN + 0.00280616 Flavin adenine dinucleotide oxidized + 0.00280616 Pyridoxal 5'-phosphate + 0.127801 L-Methionine + 0.00280616 S-Adenosyl-L-methionine + 0.179456 L-Serine + 0.00280616 Protoheme + 0.135407 GTP + 0.200831 L-Aspartate + 0.50987 Glycine + 0.427934 L-Alanine + 0.00280616 UDP-N-acetyl-D-glucosamine + 0.285438 L-Lysine + 0.200831 L-Asparagine + 0.00280616 Reduced glutathione + 0.0841036 CTP + 0.00280616 Sulfate + 0.246697 L-Arginine + 0.184355 L-Proline + 0.0472019 L-Tryptophan + 0.154519 L-Phenylalanine + 0.120677 L-Tyrosine + 0.211073 L-Threonine + 0.0761465 L-Cysteine + 0.00280616 5,6,7,8-Tetrahydrofolate + 0.00280616 10-Formyltetrahydrofolate + 0.00280616 5-Methyltetrahydrofolate + 0.00280616 Biotin + 0.375389 L-Leucine + 0.0150269 DATP + 0.0792636 L-Histidine + 0.352233 L-Valine + 0.00280616 Adenosylcobalamin + 0.0170134 DGTP + 0.00280616 Spermidine + 0.0150269 DTTP + 0.241799 L-Isoleucine + 0.0170134 DCTP + 0.00280616 Siroheme + 0.00280616 Co2+ + 0.0250106 Undecaprenyl diphosphate + 0.00280616 Manganese + 0.00280616 Zinc + 0.00280616 Potassium + 0.00280616 ACP + 0.00280616 Calcium + 0.00280616 Copper + 0.00280616 Magnesium + 0.00280616 Chloride + 0.00280616 Menaquinone 8 + 0.00280616 Ubiquinone-8 + 0.00280616 2-Demethylmenaquinone 8 + 0.0250106 Core oligosaccharide lipid A + 0.0311453 Phosphatidylglycerol (dioctadecanoyl, n-C18:0) + 0.0311453 Phosphatidylethanolamine (dioctadecanoyl, n-C18:0) + 0.0250106 PGP + 0.0311453 Cardiolipin (tetraoctadecanoyl, n-C18:0) + proteinsynth + dnarep + rnatrans => 40 H+ + 40 ADP + 39.9972 Phosphate + Biomass: total + 0.484599 Diphosphate + 0.00280616 5,6-Dimethylbenzimidazole + 0.00280616 Cobinamide + 0.00280616 Apoprotein + 0.0250106 PGPm1